AGORA2 Salmonella enterica subsp enterica serovar Agona str 11 A 05, a genome-scale metabolic model of Salmonella enterica subsp enterica serovar Agona str 11 A 05: subsystems with one or two reactions

Toluene degradation
1. (3S)-3-Hydroxyacyl-CoA:NAD+ oxidoreductase
   (Hydroxymethylphenyl)succinyl-CoA + NAD+ <=> Benzoylsuccinyl-CoA + H+ + NADH  (cytosol)
   Genes: SA11_RS25535 or SA11_RS09230
2. 4-Carboxymethyl-4-methylbut-2-en-1,4-olide methylmutase
   4-Methylmuconolactone <=> 3-Methylmuconolactone  (cytosol)
   Genes: WP_000098736.1

Carbon fixation pathways in prokaryotes
1. 3-Hydroxypropionyl-CoA hydro-lyase
   3-hydroxypropanoyl-CoA(4-) <=> H2O + acryloyl-CoA(4-)  (cytosol)
   Genes: (SA11_RS09230 or SA11_RS25535) or (SA11_RS19485 or WP_001069128.1)

alpha-Linolenic acid metabolism
1. 8-[(1R,2R)-3-oxo-2-{(Z)-pent-2-enyl}cyclopentyl]octanoate:NADP+ 4-oxidoreductase
   8-[(1R,2R)-3-Oxo-2-{(Z)-pent-2-enyl}cyclopentyl]octanoate + NADP+ <=> 9(S),13(S)-12-Oxo-PDA + H+ + NADPH  (cytosol)
   Genes: WP_000814346.1

Glycine, serine and threonine metabolism
1. 2-Aminobut-2-enoate aminohydrolase (spontaneous)
   2-Aminobut-2-enoate + H2O <=> 2-Oxobutanoate + Ammonium  (cytosol)
   Genes: SA11_RS19170

Phosphonate and phosphinate metabolism
1. 2 aminoethylphosphonate pyruvate transaminase, EC 2.6.1.37
   (2-Aminoethyl)phosphonate + Pyruvate => L-alanine + Phosphonoacetaldehyde  (cytosol)
   Genes: SA11_RS23225

Atrazine degradation
1. biuret amidohydrolase
   Biuret + H2O <=> Allophanate + Ammonium  (cytosol)
   Genes: WP_000114987.1 or SA11_RS27650
2. Biuret amidohydrolase
   Biuret + H2O + H+ <=> CO2 + Ammonium + Urea  (cytosol)
   Genes: WP_000114987.1 or SA11_RS27650

Transport, extracellular
1. Benzamide diffusion extracellular to periplasm
   Benzamide [extracellular space] <=> Benzamide [periplasm]

Benzoate degradation
1. 1,2-dihydrodihydroxybenzoate dehydrogenase, EC 1.3.1.25
   cis-1,2-dihydroxycyclohexa-3,5-diene-1-carboxylate + NAD+ => Catechol + CO2 + H+ + NADH  (cytosol)
   Genes: WP_001112174.1
2. 4-Carboxy-2-hydroxymuconate semialdehyde Hydrolase
   4-Carboxy-2-hydroxymuconate semialdehyde + H2O <=> 4-Carboxy-2-oxo-4-pentenoate + Formate + H+  (cytosol)
   Genes: WP_001098923.1 or SA11_RS23385

C5-branched dibasic acid metabolism
1. (3S)-citryl-CoA oxaloacetate-lyase (acetyl-CoA-forming)
   (3S)-Citryl-CoA <=> Acetyl-CoA + H+ + Oxaloacetate  (cytosol)
   Genes: WP_000478653.1 or SA11_RS16525

Oxidative phosphorylation
1. Cytochrome c peroxidase, EC 1.11.1.5
   2 Ferrocytochrome C + Hydrogen peroxide + 2 H+ => 2 Ferricytochrome c + 2 H2O  (cytosol)
   Genes: WP_000724476.1
2. Inorganic Diphosphatase, EC 3.6.1.1
   H2O + Diphosphate => H+ + 2 phosphate  (cytosol)
   Genes: (SA11_RS12690 or WP_000055079.1) or WP_001231950.1

Biosynthesis of siderophore group nonribosomal peptides
1. isochorismatase, EC 3.3.2.1
   H2O + Isochorismate => 2,3-Dihydro-2,3-dihydroxybenzoate + Pyruvate  (cytosol)
   Genes: SA11_RS10675 or WP_001007164.1
2. 2,3-dihydro-2,3-dihydroxybenzoate dehydrogenase, EC 1.3.1.28
   2,3-Dihydro-2,3-dihydroxybenzoate + NAD+ <=> 2,3-Dihydroxybenzoate + H+ + NADH  (cytosol)
   Genes: SA11_RS10680

Nicotine degradation
1. 2,6-dihydroxypseudooxynicotine hydrolase
   2,6-Dihydroxypseudooxynicotine + H2O <=> 2,6-Dihydroxypyridine + 4-Methylaminobutyrate + H+  (cytosol)
   Genes: SA11_RS23385 or WP_001098923.1
2. 2,3-Dimethylmalate pyruvate-lyase
   2,3-Dimethylmalate <=> Propionate + Pyruvate  (cytosol)
   Genes: WP_000640013.1

tRNA Charging
1. glutamyl-tRNA reductase, EC 1.2.1.70
   L-Glutamyl-tRNA(Glu) + H+ + NADPH => L-Glutamate 1-semialdehyde + NADP+ + tRNA (Glu)  (cytosol)
   Genes: WP_000173208.1 or SA11_RS19965
2. Glutamyl-tRNA synthetase, EC 6.1.1.17
   ATP + L-glutamate + tRNA (Glu) => AMP + L-Glutamyl-tRNA(Glu) + Diphosphate  (cytosol)
   Genes: SA11_RS09105

Inorganic ion metabolism
1. Hg:NADP+ oxidoreductase
   Mercury + NADP+ <=> H+ + Hg2+ + NADPH  (cytosol)
   Genes: SA11_RS23510

Xylene degradation
1. 2-Hydroxy-6-oxo-7-methylocta-2,4-dienoate acylhydrolase
   2-Hydroxy-6-oxo-7-methylocta-2,4-dienoate + H2O <=> H+ + Isobutyrate, 2-Methylpropanoate + 2-Oxopent-4-enoate  (cytosol)
   Genes: WP_001098923.1 or SA11_RS23385
2. 2-hydroxymuconic semi-aldehyde (m-xylene)
   Acetate + H+ + 2-Oxopent-4-enoate <=> 2-Hydroxy-6-oxo-hept-2,4-dienoate + H2O  (cytosol)
   Genes: WP_001098923.1 or SA11_RS23385

Arachidonic acid metabolism
1. Glutathione Peroxidase, EC 1.11.1.9
   5(S)-HPETE(1-) + 2 Reduced glutathione => 5(S)-HETE + Oxidized glutathione + H2O  (cytosol)
   Genes: WP_001181566.1 or SA11_RS12300

Histone phosphorylation
1. [Protein]-L-serine epimerase
   Protein serine <=> [Protein]-D-serine  (cytosol)
   Genes: WP_000201803.1 or SA11_RS25245
2. ATP:protein-L-histidine N(pi)-phosphotransferase
   ATP + Protein histidine => ADP + H+ + Protein N-pros-phosphohistidine  (cytosol)
   Genes: WP_000095689.1 or SA11_RS09475 or SA11_RS18620

Limonene and pinene degradation
1. cis-2-Methyl-5-isopropylhexa-2,5-dienal dehydrogenase
   cis-2-Methyl-5-isopropylhexa-2,5-dienal + H2O + NAD+ <=> cis-2-Methyl-5-isopropylhexa-2,5-dienoic acid + 2 H+ + NADH  (cytosol)
   Genes: WP_001289141.1 or WP_000799940.1 or SA11_RS14940
2. trans-2-Methyl-5-isopropylhexa-2,5-dienal dehydrogenase
   H2O + NAD+ + trans-2-Methyl-5-isopropylhexa-2,5-dienal <=> 2 H+ + NADH + trans-2-Methyl-5-isopropylhexa-2,5-dienoic acid  (cytosol)
   Genes: SA11_RS14940 or WP_000799940.1 or WP_001289141.1

Naphthalene degradation
1. Spore photoproduct lyase (EC 4.1.99.-)
   2-Methylnaphthalene + Fumarate => Naphthyl-2-methyl-succinic acid  (cytosol)
   Genes: WP_001076978.1
2. Acetyl-CoA:acetoacetyl-CoA transferase, alpha subunit (EC 2.8.3.8), EC 2.8.3.-
   Naphthyl-2-methyl-succinic acid + Succinyl-CoA <=> Naphthyl-2-methyl-succinyl-CoA + Succinate  (cytosol)
   Genes: SA11_RS12220 and SA11_RS12220

D-Arginine and D-ornithine metabolism
1. Ornithine racemase
   Ornithine <=> D-ornithinium(1+)  (cytosol)
   Genes: SA11_RS09230 or SA11_RS25535

Oxalate metabolism
1. Oxalate:CoA ligase (AMP-forming), EC 6.2.1.8
   ATP + CoA + H+ + oxalate(2-) <=> AMP + oxalyl-CoA + Diphosphate  (cytosol)
   Genes: SA11_RS23415 or WP_000153653.1

Cyanoamino acid metabolism
1. (Z)-phenylacetaldehyde-oxime hydro-lyase
   (Z)-Phenylacetaldehyde oxime <=> Benzyl cyanide + H2O  (cytosol)
   Genes: WP_000197892.1 or SA11_RS21525 or SA11_RS19840

Aminophosphonate metabolism
1. phosphonoacetaldehyde hydrolase, EC 3.11.1.1
   H2O + Phosphonoacetaldehyde => Acetaldehyde + phosphate  (cytosol)
   Genes: WP_001079739.1 or SA11_RS23230

CoA catabolism
1. (R)-Pantetheine Amidohydrolase, EC 3.5.1.92
   H2O + pantetheine => cysteaminium + (R)-Pantothenate  (cytosol)
   Genes: WP_000368450.1 or SA11_RS17055
2. ATP:Pantothenate 4-Phosphotransferase, EC 2.7.1.33
   N-[(R)-pantothenoyl]-L-cysteinate + ATP <=> N-((R)-4-Phosphopantothenoyl)-L-cysteine + ADP + H+  (cytosol)
   Genes: SA11_RS25230

Lipoate metabolism
1. RE1944, EC 2.3.1.65
   ATP + Lipoate <=> lipoyl-AMP(1-) + Diphosphate  (cytosol)
   Genes: SA11_RS17715 or SA11_RS17720

Phosphatidylinositol phosphate metabolism
1. RE3270C
   H2O + 1-phosphatidyl-1D-myo-inositol 3-phosphate(3-) <=> 1-phosphatidyl-1D-myo-inositol(1-) + phosphate  (cytosol)
   Genes: WP_000106854.1

Carbon fixation in photosynthetic organisms
1. Sedoheptulose 1,7-bisphosphate 1-phosphohydrolase
   H2O + Sedoheptulose 1,7-bisphosphate => phosphate + Sedoheptulose 7-phosphate  (cytosol)
   Genes: SA11_RS23615

Isoquinoline alkaloid biosynthesis
1. S-Adenosyl-L-methionine:5-hydroxyfuranocoumarin O-methyltransferase
   5-Hydroxyxanthotoxin + S-Adenosyl-L-methionine <=> S-Adenosyl-L-homocysteine + 5,8-Dimethoxypsoralen + H+  (cytosol)
   Genes: WP_006493488.1
2. S-Adenosyl-L-methionine:unsaturated-phospholipid methyltransferase
   S-Adenosyl-L-methionine + Phospholipid olefinic fatty acid <=> S-Adenosyl-L-homocysteine + H+ + Phospholipid methylene fatty acid  (cytosol)
   Genes: SA11_RS25595

Bile acid synthesis
1. Alcohol Dehydrogenase Bile Acid Biosynthesis
   NAD+ + 5beta-cholestane-3alpha,7alpha,26-triol <=> H+ + NADH + 3alpha,7alpha-dihydroxy-5beta-cholestan-26-al  (cytosol)
   Genes: SA11_RS12340 or SA11_RS21000 or SA11_RS20090 or WP_000152567.1 or WP_000864936.1